Amino sugar and nucleotide sugar metabolism - Streptococcus suis ST1 (serotype 1)
KEGG pathway srp00520
Organism: Streptococcus suis ST1 (serotype 1) (Prokaryotes > Bacteria > Bacilli > Streptococcus)
The steps and any description are KEGG's general ones. This genome's genes are matched to them by orthology.
Class: Metabolism > Glycan biosynthesis and metabolism

UDP-MurNAc biosynthesis, Fru-6P => UDP-MurNAc (module M00995, complete in this genome)
1) D-Fructose 6-phosphate => D-Glucosamine 6-phosphate. L-Glutamine + D-Fructose 6-phosphate <=> L-Glutamate + D-Glucosamine 6-phosphate (R00768, EC 2.6.1.16). Catalysed by glutamine---fructose-6-phosphate transaminase (isomerizing): SSUST1_1264.
2) D-Glucosamine 6-phosphate <=> alpha-D-Glucosamine 1-phosphate. alpha-D-Glucosamine 1-phosphate <=> D-Glucosamine 6-phosphate (R02060, EC 5.4.2.10). Catalysed by phosphoglucosamine mutase: glmM (SSUST1_1370).
3) alpha-D-Glucosamine 1-phosphate => N-Acetyl-alpha-D-glucosamine 1-phosphate. Acetyl-CoA + alpha-D-Glucosamine 1-phosphate <=> CoA + N-Acetyl-alpha-D-glucosamine 1-phosphate (R05332, EC 2.3.1.157). Catalysed by bifunctional UDP-N-acetylglucosamine pyrophosphorylase / glucosamine-1-phosphate N-acetyltransferase: glmU (SSUST1_1460).
4) N-Acetyl-alpha-D-glucosamine 1-phosphate => UDP-N-acetyl-alpha-D-glucosamine. UTP + N-Acetyl-alpha-D-glucosamine 1-phosphate <=> Diphosphate + UDP-N-acetyl-alpha-D-glucosamine (R00416, EC 2.7.7.23). Catalysed by bifunctional UDP-N-acetylglucosamine pyrophosphorylase / glucosamine-1-phosphate N-acetyltransferase: glmU.
5) UDP-N-acetyl-alpha-D-glucosamine => UDP-N-acetyl-3-(1-carboxyvinyl)-D-glucosamine. Phosphoenolpyruvate + UDP-N-acetyl-alpha-D-glucosamine <=> UDP-N-acetyl-3-(1-carboxyvinyl)-D-glucosamine + Orthophosphate (R00660, EC 2.5.1.7). Catalysed by UDP-N-acetylglucosamine 1-carboxyvinyltransferase: murA1 (SSUST1_0789), murZ (SSUST1_1498).
6) UDP-N-acetyl-3-(1-carboxyvinyl)-D-glucosamine => UDP-N-acetylmuramate. UDP-N-acetylmuramate + NAD+ <=> UDP-N-acetyl-3-(1-carboxyvinyl)-D-glucosamine + NADH + H+ (R03191, EC 1.3.1.98). Catalysed by UDP-N-acetylmuramate dehydrogenase: murB (SSUST1_1031). Alternatively: UDP-N-acetylmuramate + NADP+ <=> UDP-N-acetyl-3-(1-carboxyvinyl)-D-glucosamine + NADPH + H+ (R03192, EC 1.3.1.98). Catalysed by UDP-N-acetylmuramate dehydrogenase: murB.

UDP-Glc biosynthesis, Glc => UDP-Glc (module M00549, complete in this genome)
1) alpha-D-Glucose => alpha-D-Glucose 6-phosphate. ATP + alpha-D-Glucose <=> ADP + alpha-D-Glucose 6-phosphate (R01786, EC 2.7.1.2). Catalysed by glucokinase: glkA (SSUST1_1005).
2) alpha-D-Glucose 6-phosphate <=> D-Glucose 1-phosphate. D-Glucose 1-phosphate <=> alpha-D-Glucose 6-phosphate (R00959, EC 5.4.2.2). Catalysed by phosphoglucomutase: SSUST1_1130.
3) D-Glucose 1-phosphate <=> UDP-glucose. UTP + D-Glucose 1-phosphate <=> Diphosphate + UDP-glucose (R00289, EC 2.7.7.9). Catalysed by UTP--glucose-1-phosphate uridylyltransferase: SSUST1_1940.

UDP-Gal biosynthesis, Gal => UDP-Gal (module M00554, complete in this genome)
1) alpha-D-Galactose => alpha-D-Galactose 1-phosphate. ATP + alpha-D-Galactose <=> ADP + alpha-D-Galactose 1-phosphate (R01092, EC 2.7.1.6). Catalysed by galactokinase: SSUST1_0367.
2) alpha-D-Galactose 1-phosphate <=> UDP-alpha-D-galactose. UDP-glucose + alpha-D-Galactose 1-phosphate <=> D-Glucose 1-phosphate + UDP-alpha-D-galactose (R00955, EC 2.7.7.12). Catalysed by UDPglucose--hexose-1-phosphate uridylyltransferase: galT (SSUST1_0369).

UDP-Galf biosynthesis, UDP-Glc => UDP-Galf (module M01004, complete in this genome)
1) UDP-glucose <=> UDP-alpha-D-galactose (R00291, EC 5.1.3.2). Catalysed by UDP-glucose 4-epimerase: SSUST1_1287.
2) UDP-alpha-D-galactose <=> UDP-alpha-D-galactofuranose (R00505, EC 5.4.99.9). Catalysed by UDP-galactopyranose mutase: SSUST1_1200.

Further reactions
D-Fructose 6-phosphate <=> D-Mannose 6-phosphate. D-Mannose 6-phosphate <=> D-Fructose 6-phosphate (R00772, EC 5.3.1.8). Catalysed by mannose-6-phosphate isomerase: SSUST1_1485.
D-Glucosamine 6-phosphate => D-Fructose 6-phosphate. D-Glucosamine 6-phosphate + H2O <=> D-Fructose 6-phosphate + Ammonia (R00765, EC 3.5.99.6). Catalysed by glucosamine-6-phosphate deaminase: SSUST1_1176.
N-Acetyl-D-mannosamine 6-phosphate <=> N-Acetyl-D-glucosamine 6-phosphate. N-Acetyl-D-glucosamine 6-phosphate <=> N-Acetyl-D-mannosamine 6-phosphate (R02087, EC 5.1.3.9). Catalysed by N-acylglucosamine-6-phosphate 2-epimerase: SSUST1_0559.
N-Acetyl-D-glucosamine 6-phosphate => D-Glucosamine 6-phosphate. N-Acetyl-D-glucosamine 6-phosphate + H2O <=> D-Glucosamine 6-phosphate + Acetate (R02059, EC 3.5.1.25). Catalysed by N-acetylglucosamine-6-phosphate deacetylase: SSUST1_0704.
Chitobiose => N-Acetyl-D-glucosamine. Chitobiose + H2O <=> 2 N-Acetyl-D-glucosamine (R00022, EC 3.2.1.52). Catalysed by beta-N-acetylhexosaminidase: SSUST1_1553, SSUST1_0801; hexosaminidase: SSUST1_1181, gcnA (SSUST1_1808).
alpha-D-Glucose 6-phosphate <=> beta-D-Fructose 6-phosphate (R02740, EC 5.3.1.9). Catalysed by glucose-6-phosphate isomerase: pgi (SSUST1_1948).
alpha-D-Glucose 6-phosphate <=> D-Fructose 6-phosphate (R13199, EC 5.3.1.9). Catalysed by glucose-6-phosphate isomerase: pgi.
D-Glucose 1-phosphate <=> ADP-glucose. ATP + D-Glucose 1-phosphate <=> Diphosphate + ADP-glucose (R00948, EC 2.7.7.27). Catalysed by glucose-1-phosphate adenylyltransferase: SSUST1_0929, glgC (SSUST1_0930).
UDP-L-arabinose <=> UDP-L-arabinofuranose (R09009, EC 5.4.99.9). Catalysed by UDP-galactopyranose mutase: SSUST1_1200.
D-Mannose => D-Mannose 6-phosphate. Protein N(pi)-phospho-L-histidine + D-Mannose <=> Protein histidine + D-Mannose 6-phosphate (R02630, EC 2.7.1.191). Catalysed by mannose PTS system EIIA component: SSUST1_0454; mannose PTS system EIIAB component: manL (SSUST1_1664), SSUST1_0451; mannose PTS system EIIC component: SSUST1_0452, SSUST1_1665; mannose PTS system EIID component: SSUST1_0453, SSUST1_1666.
D-Fructose => D-Fructose 6-phosphate. ATP + D-Fructose <=> ADP + D-Fructose 6-phosphate (R00760, EC 2.7.1.4). Catalysed by fructokinase: SSUST1_1701.
D-Glucose => alpha-D-Glucose 6-phosphate. Protein N(pi)-phospho-L-histidine + D-Glucose <=> Protein histidine + alpha-D-Glucose 6-phosphate (R02738, EC 2.7.1.199). Catalysed by glucose PTS system EIICB or EIICBA component: SSUST1_0560.

Other genes on the map
SSUST1_1227: sialic acid synthase [K01654; EC 2.5.1.56]
neuA (SSUST1_1224): N-acylneuraminate cytidylyltransferase [K00983; EC 2.7.7.43]

Modules complete in this genome
UDP-Glc biosynthesis, Glc => UDP-Glc (M00549)
UDP-Gal biosynthesis, Gal => UDP-Gal (M00554)
UDP-GlcNAc biosynthesis, prokaryotes, Fru-6P => UDP-GlcNAc (M00909)
UDP-MurNAc biosynthesis, Fru-6P => UDP-MurNAc (M00995)
UDP-Galf biosynthesis, UDP-Glc => UDP-Galf (M01004)
